A KEGG organism pathway
Organism: Brucella suis bv. 2 Bs143CITA (Prokaryotes > Bacteria > Alphaproteobacteria > Brucella)
The steps and any description are KEGG's general ones. This genome's genes are matched to them by orthology.

Interactions and regulation (reference wiring, genes placed by orthology)
  Sulfate/Thiosulfate is linked to the complex of cysA + BSSP1_I0106 [cysW]/BSSP1_I0367 [cysW] + cysT + BSSP1_I0365 [cysP] (relation type not given).
  Orthophosphate is linked to the complex of pstB + pstA + pstC + BSSP1_I1936 [pstS] (relation type not given).
  Alkanesulfonate is linked to the complex of BSSP1_II0250 [ssuB]/BSSP1_II1384 [ssuB] + BSSP1_II0249 [ssuC]/BSSP1_II1385 [ssuC] + BSSP1_II0248 [ssuA]/BSSP1_II1383 [ssuA] (relation type not given).
  4-Amino-5-hydroxymethyl-2-methylpyrimidine/N-Formyl-4-amino-5-aminomethyl-2-methylpyrimidine is linked to the complex of BSSP1_I0206 [thiX] + BSSP1_I0208 [thiY] (relation type not given).
  Thiamine is linked to the complex of BSSP1_II1201 [thiQ] + thiP + thiB (relation type not given).
  Fe3+ is linked to the complex of BSSP1_II0641 [afuC]/BSSP1_II0661 [afuC] + BSSP1_II0639 [afuB]/BSSP1_II0662 [afuB] + BSSP1_II0640 [afuA]/BSSP1_II0663 [afuA] (relation type not given).
  Molybdate is linked to the complex of BSSP1_II0057 [modC] + modB + modA (relation type not given).
  L-Cystine is linked to the complex of BSSP1_II0624 [tcyC] + BSSP1_II0623 [tcyB] + BSSP1_II0622 [tcyA] (relation type not given).
  L-Amino acid is linked to the complex of bztD/BSSP1_I1759 [aapP] + BSSP1_I0960 [aapM] + BSSP1_I0961 [aapQ] + BSSP1_I0962 [aapJ]/BSSP1_II0899 [aapJ] (relation type not given).
  Lipoprotein is linked to the complex of lolD + BSSP1_I0882 [lolC_E_F] (relation type not given).
  Mannopine is linked to the complex of BSSP1_II1063 [attB] + potA + BSSP1_II1062 [attC] + BSSP1_II1064 [attA2] (relation type not given).
  Putrescine is linked to the complex of BSSP1_I1625 [potI] + BSSP1_I1627 [potG] + BSSP1_I1628 [potF] + BSSP1_I1626 [potH] (relation type not given).
  Lipopolysaccharide is linked to the complex of BSSP1_I0154 [lptB] + BSSP1_I1022 [lptG] + BSSP1_I1021 [lptF] (relation type not given).
  Heme is linked to the complex of ccmA + ccmB + BSSP1_I0091 [ccmC] (relation type not given).
  Maltose/Maltodextrin is linked to lacK group (lacK, BSSP1_II0269 [malK], BSSP1_II0477 [malK], BSSP1_II0628 [msmX], BSSP1_II0684 [msmX], BSSP1_II1379 [msmX]) (relation type not given).
  Betaine/Choline/L-Proline is linked to the complex of proV/BSSP1_I1599 [proV] + BSSP1_I1598 [proW]/BSSP1_II0679 [proW] + BSSP1_I1597 [proX]/BSSP1_II0678 [proX] (relation type not given).
  Betaine/Choline/L-Proline is linked to the complex of BSSP1_I0219 [opuA] + BSSP1_I0218 [opuBD]/BSSP1_I0220 [opuBD] + BSSP1_I0221 [opuC] (relation type not given).
  Galactose oligosaccharide/Cyclomaltodextrin/Maltodextrin is linked to lacK group (relation type not given).
  L-Valine/L-Leucine/L-Isoleucine is linked to the complex of BSSP1_II0348 [livF] group (BSSP1_II0348 [livF], BSSP1_II0594 [livF], BSSP1_II0907 [livF], BSSP1_II1227 [livF], BSSP1_II1372 [livF], BSSP1_II1393 [livF], BSSP1_II1430 [livF]) + BSSP1_II0347 [livG] group (BSSP1_II0347 [livG], BSSP1_II0593 [livG], BSSP1_II0906 [livG], BSSP1_II1229 [livG], BSSP1_II1371 [livG], BSSP1_II1392 [livG], BSSP1_II1429 [livG]) + BSSP1_II0591 [livM] group (BSSP1_II0591 [livM], BSSP1_II0909 [livM], BSSP1_II1230 [livM], BSSP1_II1391 [livM], BSSP1_II1428 [livM]) + BSSP1_II0590 [livH] group (BSSP1_II0590 [livH], BSSP1_II0908 [livH], BSSP1_II1231 [livH], BSSP1_II1370 [livH], BSSP1_II1390 [livH], BSSP1_II1427 [livH]) + BSSP1_I0007 [livK] group (BSSP1_I0007 [livK], BSSP1_I0400 [livK], BSSP1_II0346 [livK], BSSP1_II0354 [livK], BSSP1_II0905 [livK], BSSP1_II1222 [livK], BSSP1_II1225 [livK], BSSP1_II1369 [livK], BSSP1_II1389 [livK], BSSP1_II1426 [livK]) (relation type not given).
  Melibiose/Raffinose/Isomaltotriose is linked to the complex of BSSP1_II0628 [msmX] group (lacK, BSSP1_II0628 [msmX], BSSP1_II0684 [msmX], BSSP1_II1379 [msmX]) + BSSP1_II0475 [msmG] + BSSP1_II0474 [msmF] + BSSP1_II0472 [msmE] (relation type not given).
  Mannitol/D-Sorbitol is linked to lacK group (relation type not given).
  D-Methionine is linked to the complex of BSSP1_II0913 [metN] + BSSP1_II0914 [metI] + BSSP1_I1974 [metQ]/BSSP1_II0912 [metQ] (relation type not given).
  Sucrose/Maltose/alpha,alpha-Trehalose is linked to BSSP1_II0628 [msmX] group (relation type not given).
  Oligopeptide is linked to the complex of BSSP1_II0487 [oppF] + BSSP1_II0488 [oppC] + BSSP1_II0489 [oppB] + BSSP1_II0490 [oppA]/BSSP1_II0491 [oppA] (relation type not given).
  Dipeptide/Heme/5-Aminolevulinate is linked to the complex of BSSP1_I1600 [dppD] + BSSP1_I1601 [dppC] + BSSP1_I1602 [dppB] + BSSP1_I1603 [dppA]/BSSP1_I1604 [dppA] (relation type not given).
  alpha,alpha-Trehalose/Maltose is linked to the complex of BSSP1_II0269 [malK]/BSSP1_II0477 [malK] + BSSP1_II0268 [thuG] + BSSP1_II0267 [thuF] + BSSP1_II0266 [thuE] (relation type not given).
  Nickel(2+) is linked to the complex of nikE + nikD + nikC + nikB + nikA (relation type not given).
  Cellobiose is linked to BSSP1_II0628 [msmX] group (relation type not given).
  alpha-1,5-L-Arabinobiose/alpha-1,5-L-Arabinotriose/alpha-1,5-L-Arabinotetraose is linked to BSSP1_II0628 [msmX] group (relation type not given).
  Chitobiose is linked to BSSP1_II0628 [msmX] group (relation type not given).
  Phospholipid is linked to the complex of BSSP1_I0682 [mlaF] + BSSP1_I0683 [mlaE] + BSSP1_I0681 [mlaD] (relation type not given).
  D-Glucose/D-Mannose is linked to the complex of BSSP1_II0628 [msmX] group + BSSP1_II0629 [gtsC] + BSSP1_II0630 [gtsB] + BSSP1_II0631 [gtsA] (relation type not given).
  Adenosine/Inosine/Uridine is linked to the complex of BSSP1_II0521 [bmpA]/BSSP1_II1411 [bmpA] + BSSP1_II0522 [nupC]/BSSP1_II1408 [nupC] + BSSP1_II0525 [nupA]/BSSP1_II1410 [nupA] + BSSP1_II0524 [nupB]/BSSP1_II1409 [nupB] (relation type not given).
  Zinc cation is linked to the complex of znuC + BSSP1_II1313 [znuB] + BSSP1_II1311 [znuA] (relation type not given).
  D-Xylose is linked to the complex of BSSP1_II0228 [xylG]/BSSP1_II1345 [xylG] + BSSP1_II0229 [xylH]/BSSP1_II1346 [xylH] + xylF/BSSP1_II0227 [xylF] (relation type not given).
  AI-2/D-Ribose/D-Xylose is linked to the complex of rbsA-1/BSSP1_II0949 [rbsA] + BSSP1_I1166 [rbsC]/BSSP1_II0947 [rbsC]/BSSP1_II0948 [rbsC] + BSSP1_I1165 [rbsB]/BSSP1_II0950 [rbsB] (relation type not given).
  Cobalt ion is linked to the complex of cbiQ + BSSP1_I1384 [cbiM] + BSSP1_I1387 [cbiO] (relation type not given).
  Nickel is linked to the complex of cbiQ + BSSP1_I1384 [cbiM] + BSSP1_I1387 [cbiO] + BSSP1_I1383 [cbiK] (relation type not given).
  Biotin is linked to bioY/BSSP1_II1160 [bioY] (relation type not given).
  Erythritol is linked to the complex of rbsA-3 + BSSP1_II0803 [eryF] + BSSP1_II0801 [eryG] (relation type not given).
  Xylitol is linked to the complex of BSSP1_I1653 [xltA] + BSSP1_I1652 [xltB] + mocB (relation type not given).
  Biotin is linked to bioY/BSSP1_II1160 [bioY] (relation type not given).
  sn-Glycerol 3-phosphate is linked to the complex of BSSP1_II0601 [ugpC] + BSSP1_II0600 [ugpE] + BSSP1_II0599 [ugpA] + BSSP1_II0597 [ugpB]/BSSP1_II0598 [ugpB] (relation type not given).

Genes
  BSSP1_II0347: Branched-chain amino acid transport ATP-binding protein LivG [K01995]
  BSSP1_II0593: Branched-chain amino acid transport ATP-binding protein LivG [K01995]
  BSSP1_II0906: Branched-chain amino acid transport ATP-binding protein LivG [K01995]
  BSSP1_II1229: Branched-chain amino acid transport ATP-binding protein LivG [K01995]
  BSSP1_II1371: Branched-chain amino acid transport system permease protein LivM / Branched-chain amino acid transport atp-binding protein LivG [K01995]
  BSSP1_II1392: Branched-chain amino acid transport ATP-binding protein LivG [K01995]
  BSSP1_II1429: Branched-chain amino acid transport ATP-binding protein LivG [K01995]
  BSSP1_II0348: Branched-chain amino acid transport ATP-binding protein LivF [K01996]
  BSSP1_II0594: Branched-chain amino acid transport ATP-binding protein LivF [K01996]
  BSSP1_II0907: Branched-chain amino acid transport ATP-binding protein LivF [K01996]
  BSSP1_II1227: Branched-chain amino acid transport ATP-binding protein LivF [K01996]
  BSSP1_II1372: Branched-chain amino acid transport ATP-binding protein LivF [K01996]
  BSSP1_II1393: Branched-chain amino acid transport ATP-binding protein LivF [K01996]
  BSSP1_II1430: Branched-chain amino acid transport ATP-binding protein LivF [K01996]
  BSSP1_II0590: High-affinity branched-chain amino acid transport system permease protein LivH [K01997]
  BSSP1_II0908: High-affinity branched-chain amino acid transport system permease protein LivH [K01997]
  BSSP1_II1231: High-affinity branched-chain amino acid transport system permease protein LivH [K01997]
  BSSP1_II1370: High-affinity branched-chain amino acid transport system permease protein LivH [K01997]
  BSSP1_II1390: High-affinity branched-chain amino acid transport system permease protein LivH [K01997]
  BSSP1_II1427: High-affinity branched-chain amino acid transport system permease protein LivH [K01997]
  BSSP1_II0591: Branched-chain amino acid transport system permease protein LivM [K01998]
  BSSP1_II0909: Branched-chain amino acid transport system permease protein LivM [K01998]
  BSSP1_II1230: Branched-chain amino acid transport system permease protein LivM [K01998]
  BSSP1_II1391: Branched-chain amino acid transport system permease protein LivM [K01998]
  BSSP1_II1428: Branched-chain amino acid transport system permease protein LivM [K01998]
  BSSP1_I0007: ABC transporter, substrate-binding protein [K01999]
  BSSP1_I0400: Branched-chain amino acid ABC transporter, amino acid-binding protein [K01999]
  BSSP1_II0346: High-affinity leucine-specific transport system, periplasmic binding protein LivK [K01999]
  BSSP1_II0354: High-affinity leucine-specific transport system, periplasmic binding protein LivK [K01999]
  BSSP1_II0905: Branched-chain amino acid ABC transporter, periplasmic amino acid-binding protein [K01999]
  BSSP1_II1222: High-affinity leucine-specific transport system, periplasmic binding protein LivK [K01999]
  BSSP1_II1225: High-affinity leucine-specific transport system, periplasmic binding protein LivK [K01999]
  BSSP1_II1369: Branched-chain amino acid ABC transporter, periplasmic amino acid-binding protein, putative [K01999]
  BSSP1_II1389: Branched-chain amino acid ABC transporter, periplasmic amino acid-binding protein, putative [K01999]
  BSSP1_II1426: Leucine-, isoleucine-, valine-, threonine-, and alanine-binding protein [K01999]
  BSSP1_I1599: L-proline glycine betaine ABC transport system permease protein ProV [K02000; EC 7.6.2.9]
  proV (BSSP1_II0680): L-proline glycine betaine ABC transport system permease protein ProV [K02000; EC 7.6.2.9]
  BSSP1_I1598: L-proline glycine betaine ABC transport system permease protein ProW [K02001]
  BSSP1_II0679: L-proline glycine betaine ABC transport system permease protein ProW [K02001]
  BSSP1_I1597: L-proline glycine betaine binding ABC transporter protein ProX [K02002]
  BSSP1_II0678: L-proline glycine betaine binding ABC transporter protein ProX , Osmotic adaptation [K02002]
  BSSP1_I1387: ATPase component NikO of energizing module of nickel ECF transporter [K02006]
  BSSP1_I1384: Substrate-specific component NikM of nickel ECF transporter [K02007]
  cbiQ (BSSP1_I1386): Transmembrane component NikQ of energizing module of nickel ECF transporter [K02008]
  BSSP1_II0641: Ferric iron ABC transporter, ATP-binding protein [K02010; EC 7.2.2.7]
  BSSP1_II0661: Ferric iron ABC transporter, ATP-binding protein [K02010; EC 7.2.2.7]
  BSSP1_II0639: Ferric iron ABC transporter, permease protein [K02011]
  BSSP1_II0662: Ferric iron ABC transporter, permease protein [K02011]
  BSSP1_II0640: Ferric iron ABC transporter, iron-binding protein [K02012]
  BSSP1_II0663: Ferric iron ABC transporter, iron-binding protein [K02012]
  BSSP1_II0057: Molybdenum transport ATP-binding protein ModC [K02017; EC 7.3.2.5]
  modB (BSSP1_II0056): Molybdenum transport system permease protein ModB [K02018]
  modA (BSSP1_II0055): Molybdenum ABC transporter, periplasmic molybdenum-binding protein ModA [K02020]
  pstB (BSSP1_I1939): Phosphate transport ATP-binding protein PstB [K02036; EC 7.3.2.1]
  pstC (BSSP1_I1937): Phosphate transport system permease protein PstC [K02037]
  pstA (BSSP1_I1938): Phosphate transport system permease protein PstA [K02038]
  BSSP1_I1936: Phosphate ABC transporter, periplasmic phosphate-binding protein PstS [K02040]
  cysA (BSSP1_I0107): Sulfate and thiosulfate import ATP-binding protein CysA [K02045; EC 7.3.2.3]
  cysT (BSSP1_I0105): Sulfate transport system permease protein CysT [K02046]
  cysT (BSSP1_I0366): Sulfate transport system permease protein CysT [K02046]
  BSSP1_I0106: Sulfate transport system permease protein CysW [K02047]
  BSSP1_I0367: Sulfate transport system permease protein CysW [K02047]
  BSSP1_I0365: Sulfate and thiosulfate binding protein CysP [K02048]
  BSSP1_II1201: Thiamin ABC transporter, ATPase component / Thiamine transport ATP-binding protein thiQ [K02062; EC 7.6.2.15]
  thiP (BSSP1_II1200): Thiamin ABC transporter, transmembrane component [K02063]
  thiB (BSSP1_II1199): Thiamin ABC transporter, substrate-binding component [K02064]
  BSSP1_I0682: Methionine ABC transporter ATP-binding protein [K02065]
  BSSP1_I0683: ABC-type transport system involved in resistance to organic solvents, permease component [K02066]
  BSSP1_I0681: ABC-type transport system involved in resistance to organic solvents, periplasmic component [K02067]
  BSSP1_II0913: Methionine ABC transporter ATP-binding protein [K02071]
  BSSP1_II0914: Methionine ABC transporter permease protein [K02072]
  BSSP1_I1974: Methionine ABC transporter substrate-binding protein [K02073]
  BSSP1_II0912: Methionine ABC transporter substrate-binding protein [K02073]
  ccmA (BSSP1_I0089): ABC transporter involved in cytochrome c biogenesis, ATPase component CcmA [K02193; EC 7.6.2.5]
  ccmB (BSSP1_I0090): ABC transporter involved in cytochrome c biogenesis, CcmB subunit [K02194]
  BSSP1_I0091: Cytochrome c-type biogenesis protein CcmC, putative heme lyase for CcmE [K02195]
  BSSP1_I0092: Cytochrome c-type biogenesis protein CcmD, interacts with CcmCE [K02196]
  BSSP1_II0622: Amino acid ABC transporter, periplasmic amino acid-binding protein [K02424]
  BSSP1_I1509: ABC-type uncharacterized transport system [K02471]
  bioY (BSSP1_I1198): Substrate-specific component BioY of biotin ECF transporter [K03523]
  BSSP1_II1160: Substrate-specific component BioY of biotin ECF transporter [K03523]
  BSSP1_II1114: Macrolide export ATP-binding/permease protein MacB [K05685; EC 7.6.2.-]
  BSSP1_II0597: Glycerol-3-phosphate ABC transporter, periplasmic glycerol-3-phosphate-binding protein [K05813]
  BSSP1_II0598: Glycerol-3-phosphate ABC transporter, periplasmic glycerol-3-phosphate-binding protein [K05813]
  BSSP1_II0599: Glycerol-3-phosphate ABC transporter, permease protein UgpA [K05814]
  BSSP1_II0600: Glycerol-3-phosphate ABC transporter, permease protein UgpE [K05815]
  BSSP1_II0601: Glycerol-3-phosphate ABC transporter, ATP-binding protein UgpC [K05816; EC 7.6.2.10]
  BSSP1_I0221: Osmoprotectant ABC transporter binding protein YehZ [K05845]
  BSSP1_I0218: Osmoprotectant ABC transporter inner membrane protein YehW [K05846]
  BSSP1_I0220: Glycine betaine/carnitine/choline ABC transporter, permease protein [K05846]
  BSSP1_I0219: Osmoprotectant ABC transporter ATP-binding subunit YehX [K05847; EC 7.6.2.9]
  BSSP1_I0154: ABC transporter, ATP-binding protein [K06861; EC 7.5.2.5]
  BSSP1_I1021: Permease YjgP/YjgQ family protein [K07091]
  BSSP1_II0521: Bmp family protein [K07335]
  BSSP1_II1411: Nucleoside ABC transporter, periplasmic nucleoside-binding protein [K07335]
  BSSP1_I0882: Lipoprotein releasing system transmembrane protein LolC [K09808]
  lolD (BSSP1_I0881): Lipoprotein releasing system ATP-binding protein LolD [K09810; EC 7.6.2.-]
  BSSP1_I1799: Cell division protein FtsX [K09811]
  BSSP1_I1800: Cell division transporter, ATP-binding protein FtsE [K09812]
  BSSP1_II1311: Zinc ABC transporter, periplasmic-binding protein ZnuA [K09815]
  BSSP1_II1313: Zinc ABC transporter, inner membrane permease protein ZnuB [K09816]
  znuC (BSSP1_II1312): Zinc ABC transporter, ATP-binding protein ZnuC [K09817; EC 7.2.2.20]
  BSSP1_I0962: Glutamate Aspartate periplasmic binding protein precursor GltI [K09969]
  BSSP1_II0899: Lysine-arginine-ornithine-binding periplasmic protein [K09969]
  BSSP1_I0961: Glutamate Aspartate transport system permease protein GltJ [K09970]
  BSSP1_I0960: Amino acid ABC transporter, permease protein [K09971]
  bztD (BSSP1_I0959): ABC-type polar amino acid transport system, ATPase component [K09972; EC 7.4.2.1]
  BSSP1_I1759: ABC-type polar amino acid transport system protein [K09972; EC 7.4.2.1]
  BSSP1_II0623: Amino acid ABC transporter, permease protein [K10009]
  BSSP1_II0624: Amino acid ABC transporter, ATP-binding protein [K10010; EC 7.4.2.1]
  BSSP1_I1383: Additional periplasmic component NikK of nickel ECF transporter [K10094]
  BSSP1_II0269: Maltose/maltodextrin transport ATP-binding protein MalK [K10111; EC 7.5.2.-]
  BSSP1_II0477: N-Acetyl-D-glucosamine ABC transport system ATP-binding protein [K10111; EC 7.5.2.-]
  lacK (BSSP1_I0233): Maltose/maltodextrin transport ATP-binding protein MalK [K10112; EC 7.5.2.-]
  BSSP1_II0628: Putrescine transport ATP-binding protein PotG [K10112; EC 7.5.2.-]
  BSSP1_II0684: N-Acetyl-D-glucosamine ABC transport system ATP-binding protein [K10112; EC 7.5.2.-]
  BSSP1_II1379: Glycerol-3-phosphate ABC transporter, ATP-binding protein UgpC [K10112; EC 7.5.2.-]
  BSSP1_II0472: N-Acetyl-D-glucosamine ABC transport system, sugar-binding protein [K10117]
  BSSP1_II0474: N-Acetyl-D-glucosamine ABC transport system, permease protein 1 [K10118]
  BSSP1_II0475: N-Acetyl-D-glucosamine ABC transport system, permease protein 2 [K10119]
  BSSP1_II0266: Maltose/maltodextrin ABC transporter, substrate binding periplasmic protein MalE [K10236]
  BSSP1_II0267: Maltose/maltodextrin ABC transporter, permease protein MalF [K10237]
  BSSP1_II0268: Maltose/maltodextrin ABC transporter, permease protein MalG [K10238]
  BSSP1_I1165: Ribose ABC transporter, periplasmic ribose-binding protein RbsB [K10439]
  BSSP1_II0950: Ribose ABC transporter, periplasmic ribose-binding protein rbsB [K10439]
  BSSP1_I1166: Ribose ABC transport system, permease protein RbsC [K10440]
  BSSP1_II0947: Ribose ABC transport system, permease protein RbsC [K10440]
  BSSP1_II0948: Ribose ABC transport system, permease protein RbsC [K10440]
  rbsA-1 (BSSP1_I1167): D-xylose transport ATP-binding protein XylG [K10441; EC 7.5.2.7]
  BSSP1_II0949: Ribose ABC transport system, ATP-binding protein RbsA [K10441; EC 7.5.2.7]
  BSSP1_II0227: L-arabinose-binding periplasmic protein precursor AraF [K10543]
  xylF (BSSP1_II1343): Xylose ABC transporter, periplasmic xylose-binding protein XylF [K10543]
  BSSP1_II0229: Putative ABC transporter permease protein [K10544]
  BSSP1_II1346: Ribose ABC transport system, permease protein RbsC [K10544]
  BSSP1_II0228: Various polyols ABC transporter, ATP-binding component [K10545; EC 7.5.2.10]
  BSSP1_II1345: D-xylose transport ATP-binding protein XylG [K10545; EC 7.5.2.10]
  BSSP1_II0886: Multiple sugar-binding periplasmic receptor chvE precursor [K10546]
  BSSP1_II0883: Sugar ABC transporter permease protein [K10547]
  BSSP1_II0884: Sugar ABC transporter, ATP-binding protein [K10548; EC 7.5.2.-]
  BSSP1_II0487: Oligopeptide transport system permease protein OppB [K10823]
  nikE (BSSP1_II0741): Nickel transport ATP-binding protein NikE [K10824; EC 7.2.2.11]
  BSSP1_I1628: Putrescine ABC transporter putrescine-binding protein PotF [K11073]
  BSSP1_I1625: Putrescine transport system permease protein PotI [K11074]
  BSSP1_I1626: Putrescine transport system permease protein PotH [K11075]
  BSSP1_I1627: Putrescine transport ATP-binding protein PotG [K11076; EC 7.6.2.16]
  BSSP1_II1062: ABC transporter, periplasmic spermidine putrescine-binding protein PotD [K11077]
  BSSP1_II1063: Spermidine Putrescine ABC transporter permease component potC [K11078]
  BSSP1_II1064: Spermidine Putrescine ABC transporter permease component PotB [K11079]
  potA (BSSP1_II1067): Putrescine transport ATP-binding protein PotA [K11080]
  BSSP1_II1004: Lipid A export ATP-binding/permease protein MsbA [K11085; EC 7.5.2.6]
  BSSP1_I1022: Permease, YjgP/YjgQ family [K11720]
  BSSP1_I1603: Dipeptide-binding ABC transporter, periplasmic substrate-binding component [K12368]
  BSSP1_I1604: Dipeptide-binding ABC transporter, periplasmic substrate-binding component [K12368]
  BSSP1_I1602: Dipeptide transport system permease protein DppB [K12369]
  BSSP1_I1601: Dipeptide transport system permease protein DppC [K12370]
  BSSP1_I1600: Dipeptide transport ATP-binding protein DppD [K12371]
  BSSP1_I0003: ABC-type nickel/oligopeptides specific transport system, substrate-binding component [K13893]
  BSSP1_I0004: ABC transporter substrate-binding protein [K13893]
  BSSP1_I0002: Oligopeptide transport system permease protein OppB [K13894]
  BSSP1_I0001: Oligopeptide transport system permease protein OppC [K13895]
  BSSP1_II0248: Hydroxymethylpyrimidine ABC transporter, substrate-binding component [K15553]
  BSSP1_II1383: Choline-binding lipoprotein [K15553]
  BSSP1_II0249: Hydroxymethylpyrimidine ABC transporter, transmembrane component [K15554]
  BSSP1_II1385: Choline ABC transporter permease protein [K15554]
  BSSP1_II0250: ABC-type nitrate/sulfonate/bicarbonate transport system, ATPase component [K15555; EC 7.6.2.14]
  BSSP1_II1384: Choline ABC transporter ATP-binding protein [K15555; EC 7.6.2.14]
  BSSP1_II0490: Oligopeptide ABC transporter, periplasmic oligopeptide-binding protein OppA [K15580]
  BSSP1_II0491: Oligopeptide ABC transporter, periplasmic oligopeptide-binding protein OppA [K15580]
  BSSP1_II0489: Oligopeptide transport system permease protein OppB [K15581]
  BSSP1_II0488: Oligopeptide transport system permease protein OppC [K15582]
  nikA (BSSP1_II0745): Nickel ABC transporter, periplasmic nickel-binding protein NikA [K15584]
  nikB (BSSP1_II0744): Nickel transport system permease protein NikB [K15585]
  nikC (BSSP1_II0743): Nickel transport system permease protein NikC [K15586]
  nikD (BSSP1_II0742): Nickel transport ATP-binding protein NikD [K15587; EC 7.2.2.11]
  BSSP1_I0208: Hydroxymethylpyrimidine ABC transporter, substrate-binding component [K15598]
  BSSP1_I0206: Hydroxymethylpyrimidine ABC transporter, transmembrane component [K15599]
  BSSP1_II0466: Transport ATP-binding protein CydC [K16012]
  cydD (BSSP1_II0465): Transport ATP-binding protein CydD [K16013]
  BSSP1_I1385: Additional component NikL of nickel ECF transporter [K16915]
  BSSP1_II0801: putative erythritol ABC transporter 2, substrate-binding component [K17202]
  BSSP1_II0803: putative erythritol ABC transporter 2, permease component [K17203]
  rbsA-3 (BSSP1_II0804): putative erythritol ABC transporter 2, ATP-binding component [K17204]
  mocB (BSSP1_I1651): Ribose ABC transporter, periplasmic ribose-binding protein RbsB [K17205]
  BSSP1_I1652: Ribose ABC transport system, permease protein RbsC [K17206]
  BSSP1_I1653: Ribose ABC transport system, ATP-binding protein RbsA [K17207]
  BSSP1_II0631: Glycerol-3-phosphate ABC transporter, periplasmic glycerol-3-phosphate-binding protein [K17315]
  BSSP1_II0630: sugar transport system permease protein [K17316]
  BSSP1_II0629: Sugar ABC transporter, permease protein [K17317]
  BSSP1_I1564: ATP-binding protein of ABC transporter [K18893]
  BSSP1_I1565: Lipid A export ATP-binding/permease protein MsbA [K18893]
  nosF (BSSP1_II0241): Nitrous oxide reductase maturation protein NosF (ATPase) [K19340]
  BSSP1_II0242: Nitrous oxide reductase maturation transmembrane protein NosY [K19341]
  BSSP1_I0104: Sulfate and thiosulfate binding protein CysP [K23163]
  BSSP1_II0524: ABC transporter ATP-binding protein [K23535]
  BSSP1_II1409: Nucleoside ABC transporter, permease protein 1 [K23535]
  BSSP1_II0522: ABC transporter, permease protein [K23536]
  BSSP1_II1408: Nucleoside ABC transporter, permease protein 2 [K23536]
  BSSP1_II0525: Sugar ABC transporter, ATP-binding protein [K23537]
  BSSP1_II1410: Ribose ABC transport system, ATP-binding protein RbsA [K23537]
  BSSP1_I1260: Lipid A export ATP-binding/permease protein MsbA [K24821]

Name of this pathway: ABC transporters - Brucella suis bv. 2 Bs143CITA
KEGG pathway bsui02010
Class: Environmental Information Processing > Membrane transport
